Galactose metabolism in Gardnerella vaginalis
Subsystem of 2702.327 (emmamglass/bacterialvaginosis_interactions), a genome-scale metabolic model of Gardnerella vaginalis. It holds 7 reactions and 16 genes.
The model file names no subsystems; reactions are grouped by the subsystem or pathway that their identifiers have in BiGG, VMH, KEGG or MetaCyc, so a group may be only a fragment of its pathway.
Gene identifiers with a prefix, such as bbp:BBPR_0482, appear to be sequence matches in KEGG and can belong to other species.

reaction | equation | compartment | EC | gene rule | PMID
Lactose galactohydrolase | beta-Lactose + H2O <-> beta D-Galactose + ALPHA-D-GLUCOSE | cytosol | 3.2.1.108 | bbp:BBPR_0482 or gvh:HMPREF9231_1385 or alus:STSP2_02529 | -
Sucrose Alpha-Glucohydrolase | Sucrose + H2O <-> D-Fructose + ALPHA-D-GLUCOSE | cytosol | 3.2.1.10, 3.2.1.20, 3.2.1.26 | ane:AN27039_2097 or bpsc:BBPC_1736 or gwc:GWCH70_0704 or bfr:BF1397 or gvg:HMPREF0421_20204 | -
Protein-N(pai)-phosphohistidine:sugar N(pai)-phosphotransferase | Protein N-pros-phosphohistidine + beta-Lactose <-> Lactose-6-phosphate + Protein histidine | cytosol | 2.7.1.69 | erm:EYR00_14535 | -
ATP:D-galactose 1-phosphotransferase | ATP + Galactose <-> ADP + H+ + D-Galactose 1-phosphate | cytosol | 2.7.1.6 | gvg:HMPREF0421_21182 | -
UDPglucose:alpha-D-galactose-1-phosphate uridylyltransferase | D-Galactose 1-phosphate + UDP-glucose <-> UDP-galactose + Glucose-1-phosphate | cytosol | 2.7.7.12 | gvh:HMPREF9231_0439 or gvg:HMPREF0421_21183 | -
UDP-D-galactopyranose furanomutase | UDP-galactose <-> UDP-D-galacto-1,4-furanose | cytosol | 5.4.99.9 | lacy:A4V08_23345 or gvg:HMPREF0421_20414 | -
4-epimerase | UDP-glucose <-> UDP-galactose | cytosol | 5.1.3.2 | gvg:HMPREF0421_21174 or con:TQ29_09885 | -

Genes: bbp:BBPR_0482, gvh:HMPREF9231_1385, alus:STSP2_02529, gvh:HMPREF9231_0439, gvg:HMPREF0421_21183, erm:EYR00_14535, ane:AN27039_2097, bpsc:BBPC_1736, gwc:GWCH70_0704, bfr:BF1397, gvg:HMPREF0421_20204, lacy:A4V08_23345, gvg:HMPREF0421_20414, gvg:HMPREF0421_21182, gvg:HMPREF0421_21174, con:TQ29_09885